P_copri_DSM18205 (cumbof/muODE), a genome-scale metabolic model of an organism or community that the file does not name: subsystems with one or two reactions (part 3 of 3)

thiamine diphosphate biosynthesis I (E. coli)
1. 2-methyl-4-amino-5-hydroxymethylpyrimidine-diphosphate:4-methyl-5-(2-phosphoethyl)-thiazole 2-methyl-4-aminopyridine-5-methenyltransferase, EC 2.5.1.3
   4-Methyl-5--2-phosphoethyl-thiazole + 4-Amino-2-methyl-5-diphosphomethylpyrimidine -> PPi + Thiamine phosphate  (cytosol)
   Genes: NZ_GG662014_1_365
2. thiamine-phosphate diphosphorylase, EC 2.5.1.3
   H+ + 4-Amino-2-methyl-5-diphosphomethylpyrimidine + 2-(2-Carboxy-4-methylthiazol-5-yl)ethyl phosphate -> PPi + CO2 + Thiamine phosphate  (cytosol)
   Genes: NZ_GG662014_1_365

galactitol degradation
1. ATP:D-tagatose-6-phosphate 1-phosphotransferase, EC 2.7.1.11
   ATP + D-Tagatose 6-phosphate -> H+ + ADP + D-Tagatose 1,6-biphosphate  (cytosol)
   Genes: NZ_GG662006_1_232 or NZ_GG662008_1_14

lactose and galactose degradation I
1. ATP:D-tagatose-6-phosphate 1-phosphotransferase, EC 2.7.1.11
   ATP + D-Tagatose 6-phosphate -> H+ + ADP + D-Tagatose 1,6-biphosphate  (cytosol)
   Genes: NZ_GG662006_1_232 or NZ_GG662008_1_14

fucose degradation
1. ATP:L-fuculose 1-phosphotransferase, EC 2.7.1.51
   ATP + L-Fuculose -> H+ + ADP + L-Fuculose1-phosphate  (cytosol)
   Genes: NZ_GG662012_1_93

adenosylcobalamin biosynthesis from adenosylcobinamide-GDP I
1. Nicotinate-nucleotide:dimethylbenzimidazole phospho-D-ribosyltransferase, EC 2.4.2.21
   Nicotinate ribonucleotide + Dimethylbenzimidazole <-> H+ + Niacin + alpha-Ribazole 5'-phosphate  (cytosol)
   Genes: NZ_GG662010_1_27
2. Nicotinate-nucleotide 5-hydroxybenzimidazole phosphoribosyltransferase, EC 2.4.2.21
   Nicotinate ribonucleotide + 5-hydroxybenzimidazole -> H+ + Niacin + N1-(5-Phospho-alpha-D-ribosyl)-5-hydroxybenzimidazole  (cytosol)
   Genes: NZ_GG662010_1_27

adeninyl adenosylcobamide biosynthesis from adenosylcobinamide-GDP
1. Nicotinate-nucleotide:dimethylbenzimidazole phospho-D-ribosyltransferase, EC 2.4.2.21
   Nicotinate ribonucleotide + Dimethylbenzimidazole <-> H+ + Niacin + alpha-Ribazole 5'-phosphate  (cytosol)
   Genes: NZ_GG662010_1_27
2. Nicotinate-nucleotide 5-hydroxybenzimidazole phosphoribosyltransferase, EC 2.4.2.21
   Nicotinate ribonucleotide + 5-hydroxybenzimidazole -> H+ + Niacin + N1-(5-Phospho-alpha-D-ribosyl)-5-hydroxybenzimidazole  (cytosol)
   Genes: NZ_GG662010_1_27

2-methyladeninyl adenosylcobamide biosynthesis from adenosylcobinamide-GDP
1. Nicotinate-nucleotide:dimethylbenzimidazole phospho-D-ribosyltransferase, EC 2.4.2.21
   Nicotinate ribonucleotide + Dimethylbenzimidazole <-> H+ + Niacin + alpha-Ribazole 5'-phosphate  (cytosol)
   Genes: NZ_GG662010_1_27
2. Nicotinate-nucleotide 5-hydroxybenzimidazole phosphoribosyltransferase, EC 2.4.2.21
   Nicotinate ribonucleotide + 5-hydroxybenzimidazole -> H+ + Niacin + N1-(5-Phospho-alpha-D-ribosyl)-5-hydroxybenzimidazole  (cytosol)
   Genes: NZ_GG662010_1_27

5-methoxy-6-methylbenzimidazolyl adenosylcobamide biosynthesis from adenosylcobinamide-GDP
1. Nicotinate-nucleotide:dimethylbenzimidazole phospho-D-ribosyltransferase, EC 2.4.2.21
   Nicotinate ribonucleotide + Dimethylbenzimidazole <-> H+ + Niacin + alpha-Ribazole 5'-phosphate  (cytosol)
   Genes: NZ_GG662010_1_27
2. Nicotinate-nucleotide 5-hydroxybenzimidazole phosphoribosyltransferase, EC 2.4.2.21
   Nicotinate ribonucleotide + 5-hydroxybenzimidazole -> H+ + Niacin + N1-(5-Phospho-alpha-D-ribosyl)-5-hydroxybenzimidazole  (cytosol)
   Genes: NZ_GG662010_1_27

5-methoxybenzimidazolyl adenosylcobamide biosynthesis from adenosylcobinamide-GDP
1. Nicotinate-nucleotide:dimethylbenzimidazole phospho-D-ribosyltransferase, EC 2.4.2.21
   Nicotinate ribonucleotide + Dimethylbenzimidazole <-> H+ + Niacin + alpha-Ribazole 5'-phosphate  (cytosol)
   Genes: NZ_GG662010_1_27
2. Nicotinate-nucleotide 5-hydroxybenzimidazole phosphoribosyltransferase, EC 2.4.2.21
   Nicotinate ribonucleotide + 5-hydroxybenzimidazole -> H+ + Niacin + N1-(5-Phospho-alpha-D-ribosyl)-5-hydroxybenzimidazole  (cytosol)
   Genes: NZ_GG662010_1_27

5-methylbenzimidazolyl adenosylcobamide biosynthesis from adenosylcobinamide-GDP
1. Nicotinate-nucleotide:dimethylbenzimidazole phospho-D-ribosyltransferase, EC 2.4.2.21
   Nicotinate ribonucleotide + Dimethylbenzimidazole <-> H+ + Niacin + alpha-Ribazole 5'-phosphate  (cytosol)
   Genes: NZ_GG662010_1_27
2. Nicotinate-nucleotide 5-hydroxybenzimidazole phosphoribosyltransferase, EC 2.4.2.21
   Nicotinate ribonucleotide + 5-hydroxybenzimidazole -> H+ + Niacin + N1-(5-Phospho-alpha-D-ribosyl)-5-hydroxybenzimidazole  (cytosol)
   Genes: NZ_GG662010_1_27

5-hydroxybenzimidazolyl adenosylcobamide biosynthesis from adenosylcobinamide-GDP
1. Nicotinate-nucleotide:dimethylbenzimidazole phospho-D-ribosyltransferase, EC 2.4.2.21
   Nicotinate ribonucleotide + Dimethylbenzimidazole <-> H+ + Niacin + alpha-Ribazole 5'-phosphate  (cytosol)
   Genes: NZ_GG662010_1_27
2. Nicotinate-nucleotide 5-hydroxybenzimidazole phosphoribosyltransferase, EC 2.4.2.21
   Nicotinate ribonucleotide + 5-hydroxybenzimidazole -> H+ + Niacin + N1-(5-Phospho-alpha-D-ribosyl)-5-hydroxybenzimidazole  (cytosol)
   Genes: NZ_GG662010_1_27

benzimidazolyl adenosylcobamide biosynthesis from adenosylcobinamide-GDP
1. Nicotinate-nucleotide:dimethylbenzimidazole phospho-D-ribosyltransferase, EC 2.4.2.21
   Nicotinate ribonucleotide + Dimethylbenzimidazole <-> H+ + Niacin + alpha-Ribazole 5'-phosphate  (cytosol)
   Genes: NZ_GG662010_1_27
2. Nicotinate-nucleotide 5-hydroxybenzimidazole phosphoribosyltransferase, EC 2.4.2.21
   Nicotinate ribonucleotide + 5-hydroxybenzimidazole -> H+ + Niacin + N1-(5-Phospho-alpha-D-ribosyl)-5-hydroxybenzimidazole  (cytosol)
   Genes: NZ_GG662010_1_27

L-arginine degradation II (AST pathway)
1. N2-succinyl-L-ornithine:2-oxoglutarate 5-aminotransferase, EC 2.6.1.81
   2-Oxoglutarate + N2-Succinyl-L-ornithine <-> L-Glutamate + N-Succinyl-L-glutamate 5-semialdehyde  (cytosol)
   Genes: NZ_GG662007_1_98 or NZ_GG662014_1_513

6-gingerol analog biosynthesis (engineered)
1. (S)-Hydroxyoctanoyl-CoA:NAD+ oxidoreductase, EC 1.1.1.35
   NAD + (S)-Hydroxyoctanoyl-CoA <-> H+ + NADH + 3-Oxooctanoyl-CoA  (cytosol)
   Genes: NZ_GG662010_1_110

lactose degradation II
1. 3-Ketolactose galactohydrolase, EC 3.2.1.23
   H2O + 3-Ketolactose -> beta-D-Glucose + 3-Keto-beta-D-galactose  (cytosol)
   Genes: NZ_GG662006_1_36 or NZ_GG662010_1_217 or NZ_GG662012_1_101

(5R)-carbapenem carboxylate biosynthesis
1. L-erythro-4-Hydroxyglutamate:NAD+ oxidoreductase, EC 1.2.1.88
   2 H+ + NADH + 4-Hydroxy-L-glutamate <-> H2O + NAD + L-4-Hydroxyglutamatesemialdehyde  (cytosol)
   Genes: NZ_GG662014_1_295

proline to cytochrome bo oxidase electron transfer
1. L-erythro-4-Hydroxyglutamate:NAD+ oxidoreductase, EC 1.2.1.88
   2 H+ + NADH + 4-Hydroxy-L-glutamate <-> H2O + NAD + L-4-Hydroxyglutamatesemialdehyde  (cytosol)
   Genes: NZ_GG662014_1_295

4-nitrophenol degradation I
1. 4-Hydroxymuconic-semialdehyde:NAD+ oxidoreductase, EC 1.2.1.61
   H2O + NAD + 4-Hydroxymuconic semialdehyde -> 2 H+ + NADH + Maleylacetate  (cytosol)
   Genes: NZ_GG662014_1_295

4-hydroxyacetophenone degradation
1. 4-Hydroxymuconic-semialdehyde:NAD+ oxidoreductase, EC 1.2.1.61
   H2O + NAD + 4-Hydroxymuconic semialdehyde -> 2 H+ + NADH + Maleylacetate  (cytosol)
   Genes: NZ_GG662014_1_295

conversion of succinate to propanoate
1. Methylmalonyl-CoA carboxy-lyase, EC 4.1.1.9
   Methylmalonyl-CoA -> CO2 + Propionyl-CoA  (cytosol)
   Genes: (NZ_GG662007_1_82 and NZ_GG662007_1_85) or NZ_GG662012_1_179
2. methylmalonyl-CoA carboxy-lyase, EC 4.1.1.9
   H+ + L-methylmalonyl-CoA -> CO2 + Propionyl-CoA  (cytosol)
   Genes: (NZ_GG662007_1_82 and NZ_GG662007_1_85) or NZ_GG662012_1_179

pentachlorophenol degradation
1. rxn03702, EC 1.8.5.7
   2 GSH + Tetrachlorohydroquinone <-> H+ + Oxidized glutathione + Cl- + 2,3,6-Trichlorohydroquinone  (cytosol)
   Genes: NZ_GG662007_1_471

clavulanate biosynthesis
1. rxn03762, EC 2.5.1.66
   L-Arginine + Glyceraldehyde3-phosphate -> Phosphate + H+ + L-N2-(2-Carboxyethyl)arginine  (cytosol)
   Genes: NZ_GG662007_1_296 or NZ_GG662014_1_637

benzoyl-CoA degradation III (anaerobic)
1. rxn03864, EC 1.1.1.-
   NAD + 2-Hydroxycyclohexane-1-carboxyl-CoA <-> H+ + NADH + 2-Oxocyclohexane-1-carbonyl-CoA  (cytosol)
   Genes: NZ_GG662012_1_178
2. dicarboxylate 3oxoacyl-coa thiolase (c7:0), EC 2.3.1.-
   CoA + 3-Ketopimelyl-CoA <-> Acetyl-CoA + Glutaryl-CoA  (cytosol)
   Genes: NZ_GG662010_1_112 or NZ_GG662010_1_115

benzoyl-CoA degradation II (anaerobic)
1. dicarboxylate 3oxoacyl-coa thiolase (c7:0), EC 2.3.1.-
   CoA + 3-Ketopimelyl-CoA <-> Acetyl-CoA + Glutaryl-CoA  (cytosol)
   Genes: NZ_GG662010_1_112 or NZ_GG662010_1_115

toluene degradation to benzoyl-CoA (anaerobic)
1. Benzylsuccinate fumarate-lyase, EC 4.1.99.11
   Fumarate + Toluol -> Benzylsuccinate  (cytosol)
   Genes: NZ_GG662014_1_433

di-trans,poly-cis-undecaprenyl phosphate biosynthesis
1. Undecaprenyl-diphosphate phosphohydrolase, EC 3.6.1.27
   H2O + Bactoprenyl diphosphate -> Phosphate + 2 H+ + Undecaprenylphosphate  (cytosol)
   Genes: NZ_GG662012_1_109

4-coumarate degradation (anaerobic)
1. vanillin:NAD oxidoreductase, EC 1.2.1.67
   H2O + NAD + Vanillin -> 2 H+ + NADH + Vanillate  (cytosol)
   Genes: NZ_GG662014_1_295
2. Vanillin: NAD oxidoreductase (34dhbald), EC 1.2.1.67
   H2O + NAD + Protocatechualdehyde <-> H+ + NADH + Protocatechuate  (cytosol)
   Genes: NZ_GG662014_1_295

4-coumarate degradation (aerobic)
1. vanillin:NAD oxidoreductase, EC 1.2.1.67
   H2O + NAD + Vanillin -> 2 H+ + NADH + Vanillate  (cytosol)
   Genes: NZ_GG662014_1_295
2. Vanillin: NAD oxidoreductase (34dhbald), EC 1.2.1.67
   H2O + NAD + Protocatechualdehyde <-> H+ + NADH + Protocatechuate  (cytosol)
   Genes: NZ_GG662014_1_295

trans-caffeate degradation (aerobic)
1. vanillin:NAD oxidoreductase, EC 1.2.1.67
   H2O + NAD + Vanillin -> 2 H+ + NADH + Vanillate  (cytosol)
   Genes: NZ_GG662014_1_295
2. Vanillin: NAD oxidoreductase (34dhbald), EC 1.2.1.67
   H2O + NAD + Protocatechualdehyde <-> H+ + NADH + Protocatechuate  (cytosol)
   Genes: NZ_GG662014_1_295

L-lyxose degradation
1. L-ribulose-5-phosphate 4-epimerase, EC 5.1.3.4
   L-ribulose-5-phosphate <-> D-Xylulose5-phosphate  (cytosol)
   Genes: NZ_GG662012_1_94

L-ascorbate degradation II (bacterial, aerobic)
1. L-ribulose-5-phosphate 4-epimerase, EC 5.1.3.4
   L-ribulose-5-phosphate <-> D-Xylulose5-phosphate  (cytosol)
   Genes: NZ_GG662012_1_94

L-ascorbate degradation I (bacterial, anaerobic)
1. L-ribulose-5-phosphate 4-epimerase, EC 5.1.3.4
   L-ribulose-5-phosphate <-> D-Xylulose5-phosphate  (cytosol)
   Genes: NZ_GG662012_1_94

adenosylcobinamideGDP salvage from cobinamide II
1. adenosylcobyric acid:(R)-1-aminopropan-2-yl phosphate ligase, EC 6.3.1.10
   ATP + Adenosylcobyric acid + (R)-1-Aminopropan-2-yl phosphate -> Phosphate + H+ + ADP + Adenosyl cobinamide phosphate  (cytosol)
   Genes: NZ_GG662010_1_24
2. adenosylcobyric acid:(R)-1-aminopropan-2-ol ligase (ADP-forming), EC 6.3.1.10
   ATP + Adenosylcobyric acid + 1-Aminopropan-2-ol -> Phosphate + H+ + ADP + Adenosyl cobinamide  (cytosol)
   Genes: NZ_GG662010_1_24

aminopropanol phosphate biosynthesis I
1. L-threonine-O-3-phosphate carboxy-lyase, EC 4.1.1.81
   H+ + L-Threonine phosphate -> CO2 + (R)-1-Aminopropan-2-yl phosphate  (cytosol)
   Genes: NZ_GG662010_1_23

methylthiopropanoate degradation I (cleavage)
1. rxn04782, EC 4.2.1.155
   H+ + 3-Oxopropanoate -> CO2 + Acetaldehyde  (cytosol)
   Genes: NZ_GG662010_1_111

pyoverdine I biosynthesis
1. L-2,4-diaminobutyrate:2-oxoglutarate 4-aminotransferase, EC 2.6.1.76
   L-Glutamate + L-Aspartate4-semialdehyde <-> 2-Oxoglutarate + L-2,4-Diaminobutyrate  (cytosol)
   Genes: NZ_GG662014_1_513

rhizobactin 1021 biosynthesis
1. L-2,4-diaminobutyrate:2-oxoglutarate 4-aminotransferase, EC 2.6.1.76
   L-Glutamate + L-Aspartate4-semialdehyde <-> 2-Oxoglutarate + L-2,4-Diaminobutyrate  (cytosol)
   Genes: NZ_GG662014_1_513

ectoine degradation
1. L-2,4-diaminobutyrate:2-oxoglutarate 4-aminotransferase, EC 2.6.1.76
   L-Glutamate + L-Aspartate4-semialdehyde <-> 2-Oxoglutarate + L-2,4-Diaminobutyrate  (cytosol)
   Genes: NZ_GG662014_1_513

baumannoferrin biosynthesis
1. L-2,4-diaminobutyrate:2-oxoglutarate 4-aminotransferase, EC 2.6.1.76
   L-Glutamate + L-Aspartate4-semialdehyde <-> 2-Oxoglutarate + L-2,4-Diaminobutyrate  (cytosol)
   Genes: NZ_GG662014_1_513

cyanuric acid degradation II
1. carbamate hydro-lyase, EC 3.5.1.110, 4.2.1.104
   2 H+ + Carbamate <-> CO2 + NH3  (cytosol)

urea degradation I
1. carbamate hydro-lyase, EC 3.5.1.110, 4.2.1.104
   2 H+ + Carbamate <-> CO2 + NH3  (cytosol)

cyanuric acid degradation I
1. carbamate hydro-lyase, EC 3.5.1.110, 4.2.1.104
   2 H+ + Carbamate <-> CO2 + NH3  (cytosol)

uracil degradation III
1. carbamate hydro-lyase, EC 3.5.1.110, 4.2.1.104
   2 H+ + Carbamate <-> CO2 + NH3  (cytosol)

putrescine degradation II
1. gamma-glutamyl-gamma aminobutyric acid dehydrogenase, EC 1.2.1.99
   H2O + NADP + gamma-glutamyl-gamma-butyraldehyde -> 2 H+ + NADPH + gamma-Glutamyl-GABA  (cytosol)
   Genes: NZ_GG662014_1_295

candicidin biosynthesis
1. Acetyl-CoA carbon-dioxide ligase, EC 2.1.3.15
   Acetyl-CoA + carboxybiotin -> Malonyl-CoA + BIOT  (cytosol)
   Genes: NZ_GG662012_1_183
2. Acetyl-CoA:carbon-dioxide ligase (ADP-forming), EC 2.1.3.15
   Acetyl-CoA + Carboxybiotin-carboxyl-carrier protein -> Malonyl-CoA + Holo-[carboxylase]  (cytosol)
   Genes: NZ_GG662012_1_183

bryostatin biosynthesis
1. Malonyl-CoA:[acyl-carrier-protein] S-malonyltransferase, EC 2.3.1.39
   Malonyl-CoA + ACP -> CoA + Malonyl-acyl-carrierprotein-  (cytosol)
   Genes: NZ_GG662012_1_177 or NZ_GG662012_1_178

pederin biosynthesis
1. Malonyl-CoA:[acyl-carrier-protein] S-malonyltransferase, EC 2.3.1.39
   Malonyl-CoA + ACP -> CoA + Malonyl-acyl-carrierprotein-  (cytosol)
   Genes: NZ_GG662012_1_177 or NZ_GG662012_1_178

PWY-8438
1. Malonyl-CoA:[acyl-carrier-protein] S-malonyltransferase, EC 2.3.1.39
   Malonyl-CoA + ACP -> CoA + Malonyl-acyl-carrierprotein-  (cytosol)
   Genes: NZ_GG662012_1_177 or NZ_GG662012_1_178

mycobactin biosynthesis
1. Malonyl-CoA:[acyl-carrier-protein] S-malonyltransferase, EC 2.3.1.39
   Malonyl-CoA + ACP -> CoA + Malonyl-acyl-carrierprotein-  (cytosol)
   Genes: NZ_GG662012_1_177 or NZ_GG662012_1_178

L-glutamate biosynthesis V
1. L-Glutamate:ferredoxin oxidoreductase (transaminating), EC 1.4.7.1
   2 H+ + 2-Oxoglutarate + L-Glutamine + 2 Reducedferredoxin -> 2 L-Glutamate + 2 Oxidizedferredoxin  (cytosol)
   Genes: NZ_GG662014_1_717

biotin biosynthesis from 8-amino-7-oxononanoate II
1. Dethiobiotin:sulfur sulfurtransferase, EC 2.8.1.6
   2 S-Adenosyl-L-methionine + 2 Reducedferredoxin + S + Dethiobiotin -> 2 L-Methionine + BIOT + 2 Oxidizedferredoxin + 2 5'-Deoxyadenosine  (cytosol)
   Genes: NZ_GG662008_1_226

biotin biosynthesis from 8-amino-7-oxononanoate III
1. Dethiobiotin:sulfur sulfurtransferase, EC 2.8.1.6
   2 S-Adenosyl-L-methionine + 2 Reducedferredoxin + S + Dethiobiotin -> 2 L-Methionine + BIOT + 2 Oxidizedferredoxin + 2 5'-Deoxyadenosine  (cytosol)
   Genes: NZ_GG662008_1_226

biotin biosynthesis from 8-amino-7-oxononanoate I
1. Dethiobiotin:sulfur sulfurtransferase, EC 2.8.1.6
   2 S-Adenosyl-L-methionine + 2 Reducedferredoxin + S + Dethiobiotin -> 2 L-Methionine + BIOT + 2 Oxidizedferredoxin + 2 5'-Deoxyadenosine  (cytosol)
   Genes: NZ_GG662008_1_226

PYR-ACCOA-FROX
1. pyruvate ferredoxin oxidoreductase, EC 1.2.7.1
   H+ + CO2 + Acetyl-CoA + 2 Reducedferredoxin <-> Pyruvate + CoA + 2 Oxidizedferredoxin  (cytosol)

galactolipid biosynthesis II
1. UDPglucose:1,2-diacylglycerol 3-D-glucosyltransferase, EC 2.4.1.337
   UDP-glucose + 1,2-Diacyl-sn-glycerol <-> UDP + Glcbeta1->3acyl2Gro  (cytosol)
   Genes: NZ_GG662012_1_314 or NZ_GG662012_1_316

alpha-diglucosyldiacylglycerol biosynthesis
1. UDPglucose:1,2-diacylglycerol 3-D-glucosyltransferase, EC 2.4.1.337
   UDP-glucose + 1,2-Diacyl-sn-glycerol <-> UDP + Glcbeta1->3acyl2Gro  (cytosol)
   Genes: NZ_GG662012_1_314 or NZ_GG662012_1_316
2. UDP-glucose:1,2-diacyl-3-O-(alpha-D-glucopyranosyl)-sn-glycerol (1->2) glucosyltransferase, EC 2.4.1.208
   UDP-glucose + 1,2-Diacyl-3-O-(alpha-D-glucopyranosyl)-sn-glycerol <-> UDP + Glcalpha1->2Glcalpha1->3acyl2Gro  (cytosol)
   Genes: NZ_GG662012_1_316

type I lipoteichoic acid biosynthesis (S. aureus)
1. UDPglucose:1,2-diacylglycerol 3-D-glucosyltransferase, EC 2.4.1.337
   UDP-glucose + 1,2-Diacyl-sn-glycerol <-> UDP + Glcbeta1->3acyl2Gro  (cytosol)
   Genes: NZ_GG662012_1_314 or NZ_GG662012_1_316

type IV lipoteichoic acid biosynthesis (S. pneumoniae)
1. UDPglucose:1,2-diacylglycerol 3-D-glucosyltransferase, EC 2.4.1.337
   UDP-glucose + 1,2-Diacyl-sn-glycerol <-> UDP + Glcbeta1->3acyl2Gro  (cytosol)
   Genes: NZ_GG662012_1_314 or NZ_GG662012_1_316

queuosine biosynthesis
1. tRNA-guanine:queuine tRNA-ribosyltransferase, EC 2.4.2.29
   Base Q + tRNA guanine <-> H+ + Guanine + tRNA queuine  (cytosol)
   Genes: NZ_GG662014_1_628

queuosine biosynthesis II (queuine salvage)
1. tRNA-guanine:queuine tRNA-ribosyltransferase, EC 2.4.2.29
   Base Q + tRNA guanine <-> H+ + Guanine + tRNA queuine  (cytosol)
   Genes: NZ_GG662014_1_628

queuosine biosynthesis III (queuosine salvage)
1. tRNA-guanine:queuine tRNA-ribosyltransferase, EC 2.4.2.29
   Base Q + tRNA guanine <-> H+ + Guanine + tRNA queuine  (cytosol)
   Genes: NZ_GG662014_1_628

citrate lyase activation
1. Acetate:citrate-(pro-3S)-lyase(thiol-form) ligase (AMP-forming), EC 6.2.1.22
   ATP + Acetate + Citrate (pro-3S)-lyase (thiol form) -> PPi + H+ + AMP + Citrate (pro-3S)-lyase (acetyl form)  (cytosol)
   Genes: NZ_GG662006_1_42
2. 1-hydroxyphenazine synthase, EC 2.8.3.10
   H+ + NADH + O2 + phenazine-1-carboxylic acid <-> H2O + CO2 + NAD + 1-hydroxyphenazine  (cytosol)
   Genes: NZ_GG662010_1_136 and NZ_GG662010_1_137

tetrapyrrole biosynthesis I (from glutamate)
1. L-Glutamate:tRNA(Glu) ligase (AMP-forming), EC 6.1.1.17
   ATP + L-Glutamate + tRNA-Glu -> PPi + H+ + AMP + L-Glutamyl-tRNA-Glu  (cytosol)
   Genes: NZ_GG662014_1_846

polymyxin resistance
1. rxn07474, EC 2.6.1.92, 2.6.1.87
   L-Glutamate + UDP-L-Ara4O <-> 2-Oxoglutarate + UDP-L-Ara4N  (cytosol)
   Genes: NZ_GG662014_1_483
2. Proline dehydrogenase, EC 2.6.1.92, 2.6.1.87
   FAD + L-Proline -> 1-Pyrroline-5-carboxylate + FADH2  (cytosol)
   Genes: NZ_GG662014_1_483

beta myrcene degradation
1. rxn07875, EC 1.2.1.86
   H2O + NAD + Geranial <-> 2 H+ + NADH + Geranic acid  (cytosol)
   Genes: NZ_GG662014_1_295

4-amino-2-methyl-5-diphosphomethylpyrimidine biosynthesis
1. 4-amino-2-methyl-5-phosphomethylpyrimidine synthetase, EC 4.1.99.17
   H2O + NAD + AIR -> 4 H+ + NADH + 2 Formate + 4-Amino-5-phosphomethyl-2-methylpyrimidine  (cytosol)
   Genes: NZ_GG662014_1_211
2. thiC (gene name), EC 4.1.99.17
   S-Adenosyl-L-methionine + AIR -> 2 H+ + L-Methionine + Formate + 5'-Deoxyadenosine + 4-Amino-5-phosphomethyl-2-methylpyrimidine + CO  (cytosol)
   Genes: NZ_GG662014_1_211

creatinine degradation III
1. beta-ketoacyl-ACP synthase (2), EC 2.3.1.180
   H+ + Acetyl-CoA + Malonyl-acyl-carrierprotein- -> CO2 + CoA + Acetoacetyl-ACP  (cytosol)
   Genes: NZ_GG662012_1_174

malonate degradation I (biotin-independent)
1. malonyl-[acyl-carrier-protein] carboxy-lyase, EC 2.3.1.-, 2.3.1.41, 4.1.1.-
   H+ + Malonyl-acyl-carrierprotein- -> CO2 + Acetyl-ACP  (cytosol)

L-malate degradation I
1. malolactic enzyme, EC 4.1.1.101
   H+ + L-Malate -> CO2 + L-Lactate  (cytosol)
   Genes: NZ_GG662007_1_270

fructoselysine and psicoselysine degradation
1. rxn11510, EC 2.7.1.218
   ATP + fructoselysine -> ADP + Fructoselysine 6-phosphate  (cytosol)
   Genes: NZ_GG662007_1_923

taurine biosynthesis II
1. (R)-4'-Phosphopantothenate:L-cysteine ligase, EC 6.3.2.5
   ATP + L-Cysteine + 4-phosphopantothenate -> PPi + 2 H+ + AMP + (R)-4'-Phosphopantothenoyl-L-cysteine  (cytosol)
   Genes: NZ_GG662008_1_255

4-toluenecarboxylate degradation
1. 1-hydroxyphenazine synthase, EC 2.8.3.10
   H+ + NADH + O2 + phenazine-1-carboxylic acid <-> H2O + CO2 + NAD + 1-hydroxyphenazine  (cytosol)
   Genes: NZ_GG662010_1_136 and NZ_GG662010_1_137

L-carnitine degradation I
1. 1-hydroxyphenazine synthase, EC 2.8.3.10
   H+ + NADH + O2 + phenazine-1-carboxylic acid <-> H2O + CO2 + NAD + 1-hydroxyphenazine  (cytosol)
   Genes: NZ_GG662010_1_136 and NZ_GG662010_1_137

L-ascorbate biosynthesis VI (engineered pathway)
1. 2-dehydro-L-idonate:NADP+ 5-oxidoreductase, EC 1.1.1.346
   NADP + L-Sorbosonate <-> H+ + NADPH + 2,5-diketo-D-gluconate  (cytosol)
   Genes: NZ_GG662014_1_564

D-galacturonate degradation I
1. D-4-Hydroxy-2-oxoglutarate glyoxylate-lyase, EC 4.1.1.112
   (2R)-2-hydroxy-4-oxopentanedioate <-> Pyruvate + Glyoxalate  (cytosol)
   Genes: NZ_GG662007_1_81 or NZ_GG662007_1_82

D-fructuronate degradation
1. D-4-Hydroxy-2-oxoglutarate glyoxylate-lyase, EC 4.1.1.112
   (2R)-2-hydroxy-4-oxopentanedioate <-> Pyruvate + Glyoxalate  (cytosol)
   Genes: NZ_GG662007_1_81 or NZ_GG662007_1_82

D-glucosaminate degradation
1. D-4-Hydroxy-2-oxoglutarate glyoxylate-lyase, EC 4.1.1.112
   (2R)-2-hydroxy-4-oxopentanedioate <-> Pyruvate + Glyoxalate  (cytosol)
   Genes: NZ_GG662007_1_81 or NZ_GG662007_1_82

hydrogen production I
1. electron bifurcating hydrogenase (NAD, ferredoxin), EC 1.12.1.4
   3 H+ + NADH + 2 Reducedferredoxin -> NAD + 2 Oxidizedferredoxin + 2 H2  (cytosol)
   Genes: NZ_GG662010_1_41

[2Fe-2S] iron-sulfur cluster biosynthesis
1. RXN-9787, EC 2.8.1.7
   L-Cysteine + a [ThiI sulfur-carrier protein]-L-cysteine -> L-Alanine + a ThiI persulfide  (cytosol)
   Genes: NZ_GG662011_1_52 or NZ_GG662014_1_666
2. RXN-9788, EC 2.8.1.7
   2 Reducedferredoxin + a ThiI persulfide + Adenylated-ThiS-Proteins -> AMP + 2 Oxidizedferredoxin + a [ThiI sulfur-carrier protein]-L-cysteine + C-terminal Gly-NH-CH(2)-C(O)SH residue  (cytosol)
   Genes: NZ_GG662011_1_52 or NZ_GG662014_1_666

tRNA-uridine 2-thiolation and selenation (bacteria)
1. RXN-9787, EC 2.8.1.7
   L-Cysteine + a [ThiI sulfur-carrier protein]-L-cysteine -> L-Alanine + a ThiI persulfide  (cytosol)
   Genes: NZ_GG662011_1_52 or NZ_GG662014_1_666
2. RXN-9788, EC 2.8.1.7
   2 Reducedferredoxin + a ThiI persulfide + Adenylated-ThiS-Proteins -> AMP + 2 Oxidizedferredoxin + a [ThiI sulfur-carrier protein]-L-cysteine + C-terminal Gly-NH-CH(2)-C(O)SH residue  (cytosol)
   Genes: NZ_GG662011_1_52 or NZ_GG662014_1_666

bis(guanylyl molybdopterin) cofactor sulfurylation
1. RXN-9787, EC 2.8.1.7
   L-Cysteine + a [ThiI sulfur-carrier protein]-L-cysteine -> L-Alanine + a ThiI persulfide  (cytosol)
   Genes: NZ_GG662011_1_52 or NZ_GG662014_1_666
2. RXN-9788, EC 2.8.1.7
   2 Reducedferredoxin + a ThiI persulfide + Adenylated-ThiS-Proteins -> AMP + 2 Oxidizedferredoxin + a [ThiI sulfur-carrier protein]-L-cysteine + C-terminal Gly-NH-CH(2)-C(O)SH residue  (cytosol)
   Genes: NZ_GG662011_1_52 or NZ_GG662014_1_666

cytidylyl molybdenum cofactor sulfurylation
1. RXN-9787, EC 2.8.1.7
   L-Cysteine + a [ThiI sulfur-carrier protein]-L-cysteine -> L-Alanine + a ThiI persulfide  (cytosol)
   Genes: NZ_GG662011_1_52 or NZ_GG662014_1_666
2. RXN-9788, EC 2.8.1.7
   2 Reducedferredoxin + a ThiI persulfide + Adenylated-ThiS-Proteins -> AMP + 2 Oxidizedferredoxin + a [ThiI sulfur-carrier protein]-L-cysteine + C-terminal Gly-NH-CH(2)-C(O)SH residue  (cytosol)
   Genes: NZ_GG662011_1_52 or NZ_GG662014_1_666

L-alanine biosynthesis III
1. RXN-9787, EC 2.8.1.7
   L-Cysteine + a [ThiI sulfur-carrier protein]-L-cysteine -> L-Alanine + a ThiI persulfide  (cytosol)
   Genes: NZ_GG662011_1_52 or NZ_GG662014_1_666
2. RXN-9788, EC 2.8.1.7
   2 Reducedferredoxin + a ThiI persulfide + Adenylated-ThiS-Proteins -> AMP + 2 Oxidizedferredoxin + a [ThiI sulfur-carrier protein]-L-cysteine + C-terminal Gly-NH-CH(2)-C(O)SH residue  (cytosol)
   Genes: NZ_GG662011_1_52 or NZ_GG662014_1_666

INULIN-DEGRADATION
1. TRANS-RXNAVI-26732.ce.brachyexp.NYSTOSE_NYSTOSE
   H2O [cytosol] + ATP [cytosol] + (2,1-beta-D-fructan) [extracellular space] -> Phosphate [cytosol] + H+ [cytosol] + ADP [cytosol] + (2,1-beta-D-fructan) [cytosol]
   Genes: NZ_GG662007_1_170 or NZ_GG662012_1_281

choline degradation III
1. choline trimethylamine-lyase (acetaldehyde-forming), EC 4.3.99.4
   Choline -> Acetaldehyde + (CH3)3N  (cytosol)
   Genes: NZ_GG662014_1_433

5,6-dimethylbenzimidazole biosynthesis II (anaerobic)
1. 5-hydroxybenzimidazole synthase, EC 4.1.99.23
   S-Adenosyl-L-methionine + NADH + AIR -> Phosphate + H+ + NAD + NH3 + L-Methionine + Formate + 5'-Deoxyadenosine + 5-hydroxybenzimidazole  (cytosol)
   Genes: NZ_GG662014_1_211

PWY-8095
1. 5-hydroxybenzimidazole synthase, EC 4.1.99.23
   S-Adenosyl-L-methionine + NADH + AIR -> Phosphate + H+ + NAD + NH3 + L-Methionine + Formate + 5'-Deoxyadenosine + 5-hydroxybenzimidazole  (cytosol)
   Genes: NZ_GG662014_1_211

PWY-8096
1. 5-hydroxybenzimidazole synthase, EC 4.1.99.23
   S-Adenosyl-L-methionine + NADH + AIR -> Phosphate + H+ + NAD + NH3 + L-Methionine + Formate + 5'-Deoxyadenosine + 5-hydroxybenzimidazole  (cytosol)
   Genes: NZ_GG662014_1_211

PWY-8097
1. 5-hydroxybenzimidazole synthase, EC 4.1.99.23
   S-Adenosyl-L-methionine + NADH + AIR -> Phosphate + H+ + NAD + NH3 + L-Methionine + Formate + 5'-Deoxyadenosine + 5-hydroxybenzimidazole  (cytosol)
   Genes: NZ_GG662014_1_211

PWY-8431
1. 2-iminopropanoate deaminase, EC 3.5.99.10
   H2O + 2-iminiopropanoate -> Pyruvate + NH3  (cytosol)

L-tryptophan degradation II (via pyruvate)
1. 2-iminopropanoate deaminase, EC 3.5.99.10
   H2O + 2-iminiopropanoate -> Pyruvate + NH3  (cytosol)

succinate fermentation to butanoate
1. Butyryl-CoA dehydrogenase (Etf complex), EC 1.3.1.109
   2 NADH + Crotonyl-CoA + 2 Oxidizedferredoxin -> 2 NAD + Butyryl-CoA + 2 Reducedferredoxin  (cytosol)
   Genes: NZ_GG662010_1_107 or NZ_GG662010_1_108

pyruvate fermentation to propanoate II (acrylate pathway)
1. acryloyl-CoA reductase, EC 1.3.1.95
   NADH + Acrylyl-CoA -> NAD + Propionyl-CoA  (cytosol)
   Genes: NZ_GG662010_1_107 and NZ_GG662010_1_108

NA-TRANSLOCATING-RNF
1. Na(+)-translocating ferredoxin:NAD(+) oxidoreductase complex
   H+ [cytosol] + NAD [cytosol] + 2 Na+ [cytosol] + 2 Reducedferredoxin [cytosol] -> NADH [cytosol] + 2 Na+ [extracellular space] + 2 Oxidizedferredoxin [cytosol]
   Genes: NZ_GG662014_1_726 and NZ_GG662014_1_727 and NZ_GG662014_1_730 and NZ_GG662014_1_731

trehalose biosynthesis V
1. debranching enzyme, glycogen α-1,6-glucanohydrolase, EC 3.2.1.68
   H2O + Glycogen -> Maltose + Amylotriose  (extracellular space)
   Genes: NZ_GG662010_1_76

SKATOLE-PWY-GS
1. Indoleacetate decarboxylase, EC 4.1.1.115
   H+ + Indoleacetate -> CO2 + Skatole  (cytosol)
   Genes: NZ_GG662014_1_433